# Cardiolipin Biosynthesis CL(i-12:0/19:0/i-19:0/21:0) (SMP0245502)

Organism: Homo sapiens
Category: Metabolite Pathway / Metabolic

## Reactions among these elements
1. Dihydroxyacetone phosphate + NADH => Glycerol 3-phosphate + NAD; enzyme: Glycerol-3-phosphate dehydrogenase [NAD(+)], cytoplasmic (GPD1)
2. Isododecanoyl-CoA + Glycerol 3-phosphate => Coenzyme A + LysoPA(i-12:0/0:0); enzyme: Glycerol-3-phosphate acyltransferase (GPAM)

## Proteins
Glycerol-3-phosphate dehydrogenase [NAD(+)], cytoplasmic (GPD1, P21695); 1-Acyl-sn-glycerol-3-phosphate acyltransferase epsilon (AGPAT5, Q9NUQ2); Phosphatidate cytidylyltransferase 2 (CDS2, O95674); CDP-diacylglycerol--glycerol-3-phosphate 3-phosphatidyltransferase, mitochondrial (PGS1, Q32NB8); Phosphatidylglycerophosphatase and protein-tyrosine phosphatase 1 (PTPMT1, Q8WUK0); Cardiolipin synthase (CRLS1, Q9UJA2); Glycerol-3-phosphate acyltransferase

## Genes in the diagram
GPAM

## Metabolites
Coenzyme A; Cytidine monophosphate; Cytidine triphosphate; Dihydroxyacetone phosphate; Glycerol 3-phosphate; Hydrogen Ion; Isododecanoyl-CoA; LysoPA(i-12:0/0:0); NAD; NADH; Nonadecanoyl-CoA; PG(16:0/16:0); Phosphate; Pyrophosphate; Water

## Summary
Cardiolipin (CL) is an important component of the inner mitochondrial membrane where it constitutes about 20% of the total lipid composition. It is essential for the optimal function of numerous enzymes that are involved in mitochondrial energy metabolism (Wikipedia). Cardiolipin biosynthesis occurs mainly in the mitochondria, but there also exists an alternative synthesis route for CDP-diacylglycerol that takes place in the endoplasmic reticulum. This second route may supplement this pathway. All membrane-localized enzymes are coloured dark green in the image. First, dihydroxyacetone phosphate (or glycerone phosphate) from glycolysis is used by the cytosolic enzyme glycerol-3-phosphate dehydrogenase [NAD(+)] to synthesize sn-glycerol 3-phosphate. Second, the mitochondrial outer membrane enzyme glycerol-3-phosphate acyltransferase esterifies an acyl-group to the sn-1 position of sn-glycerol 3-phosphate to form 1-acyl-sn-glycerol 3-phosphate (lysophosphatidic acid or LPA). Third, the enzyme 1-acyl-sn-glycerol-3-phosphate acyltransferase converts LPA into phosphatidic acid (PA or 1,2-diacyl-sn-glycerol 3-phosphate) by esterifying an acyl-group to the sn-2 position of the glycerol backbone. PA is then transferred to the inner mitochondrial membrane to continue cardiolipin synthesis. Fourth, magnesium-dependent phosphatidate cytidylyltransferase catalyzes the conversion of PA into CDP-diacylglycerol. Fifth, CDP-diacylglycerol--glycerol-3-phosphate 3-phosphatidyltransferase synthesizes phosphatidylglycerophosphate (PGP). Sixth, phosphatidylglycerophosphatase and protein-tyrosine phosphatase dephosphorylates PGP to form phosphatidylglycerol (PG). Last, cardiolipin synthase catalyzes the synthesis of cardiolipin by transferring a phosphatidyl group from a second CDP-diacylglycerol to PG. It requires a divalent metal cation cofactor.

## References
PMID 16678169, PMID 21173190, PMID 22409430, PMID 16460752, PMID 24549054, PMID 7772607, PMID 14702039, PMID 17974005